One subsystem of Gut microbiome atlas model msp_0708, a genome-scale metabolic model of Ruminococcus sp. CAG:563 (metagenomic species pangenome msp_0708): 3 reactions.
The model file names no subsystems; reactions are grouped by the subsystem or pathway that their identifiers have in BiGG, VMH, KEGG or MetaCyc, so a group may be only a fragment of its pathway.

1. L-Glutamate racemase, EC 5.1.1.3
   L-Glutamate <-> D-Glutamate  (cytosol)

2. UDP-N-acetylmuramoyl-L-alanine:D-glutamate ligase(ADP-forming), EC 6.3.2.9
   ATP + D-Glutamate + UDP-N-acetylmuramoyl-L-alanine -> ADP + Phosphate + H+ + UDP-N-acetylmuramoyl-L-alanyl-D-glutamate  (cytosol)

3. UDP-N-acetylmuramate:L-alanine ligase (ADP-forming), EC 6.3.2.8
   ATP + L-Alanine + UDP-MurNAc -> ADP + Phosphate + H+ + UDP-N-acetylmuramoyl-L-alanine  (cytosol)

Subsystem: D-Glutamine and D-glutamate metabolism